One subsystem of 1324352.13 (emmamglass/ProbioticsAndWomensHealth), a genome-scale metabolic model of Chryseobacterium gallinarum: 12 reactions and 15 genes.
The model file names no subsystems; reactions are grouped by the subsystem or pathway that their identifiers have in BiGG, VMH, KEGG or MetaCyc, so a group may be only a fragment of its pathway.
The model names genes by KEGG entries, such as cgn:OK18_18235. These are probably homologs, not this organism's own genes.

- H2O + Phosphoenolpyruvate + D-Arabinose5-phosphate -> 3-Deoxy-D-manno-octulosonate8-phosphate + Phosphate in the cytosol. 2-Dehydro-3-deoxy-D-octonate-8-phosphate (EC 2.5.1.55, 4.1.2.16), encoded by cgn:OK18_18235.
- H2O + 3-Deoxy-D-manno-octulosonate8-phosphate -> Phosphate + KDO in the cytosol. 3-Deoxy-Manno-Octulosonate-8-Phosphatase (EC 3.1.3.45), encoded by cgn:OK18_07595.
- KDO + CTP -> CMP-KDO + PPi + H+ in the cytosol. CTP:3-deoxy-D-manno-octulosonate cytidylyltransferase (EC 2.7.7.38), encoded by cgn:OK18_18320 or lyj:FKV23_08795.
- KDO-lipid IV(A) + CMP-KDO <-> kdo2-lipid iva + CMP + H+ in the cytosol. Cmp-3-Deoxy-D-Manno-Oct-2-Ulosonate:(Kdo)-Lipid Iva 3-Deoxy-D-Manno-Oct-2-Ulosonate Transferase (EC 2.4.99.13), encoded by cgn:OK18_05460.
- kdo2-lipid iva + Dodecanoyl-ACP <-> Lauroyl-KDO2-lipid IV(A) + ACP in the cytosol. LAUROYLACYLTRAN-RXN (EC 2.3.1.-, 2.3.1.241), encoded by cgn:OK18_18775 or geo:Geob_1904.
- UDP-N-acetylglucosamine + H+ + HMA <-> UDP-3-O-(beta-hydroxymyristoyl)-N-acetylglucosamine + ACP in the cytosol. (R)-3-Hydroxytetradecanoly-[Acyl-Carrier-Protein]:Udp-N-Acetyl-Glucosamine 3-O-(3-Hydroxytetradecanoyl)Transferase (EC 2.3.1.129), encoded by cgn:OK18_02510.
- H2O + UDP-3-O-(beta-hydroxymyristoyl)-N-acetylglucosamine <-> Acetate + UDP-3-O-(beta-hydroxymyristoyl)-D-glucosamine in the cytosol. LpxC deacetylase (EC 3.5.1.108), encoded by cgn:OK18_02515.
- UDP-2,3-bis(3-hydroxytetradecanoyl)glucosamine + ACP <-> UDP-3-O-(beta-hydroxymyristoyl)-D-glucosamine + HMA in the cytosol. (3R)-3-Hydroxymyristoyl-[Acyl-Carrier Protein]:Udp-3-O-[(3R)-3-Hydroxymyristoyl]-Alpha-D-Glucosamine N-Acetyltransferase (EC 2.3.1.191), encoded by cgn:OK18_02500 or cgn:OK18_02520.
- Lipid IV(A) + CMP-KDO <-> KDO-lipid IV(A) + CMP + H+ in the cytosol. Cmp-3-Deoxy-D-Manno-Oct-2-Ulosonate:Lipid Iva 3-Deoxy-D-Manno-Oct-2-Ulosonate Transferase (EC 2.4.99.12), encoded by cgn:OK18_05460.
- UDP-2,3-bis(3-hydroxytetradecanoyl)glucosamine + H2O -> Lipid X + 2 H+ + UMP in the cytosol. Udp-2,3-Diacylglucosamine Pyrophosphatase (EC 3.6.1.54), encoded by caby:Cabys_270 or cgn:OK18_03160.
- UDP-2,3-bis(3-hydroxytetradecanoyl)glucosamine + Lipid X <-> Lipid A disaccharide + UDP in the cytosol. Udp-2,3-Bis(3-Hydroxytetradecanoyl)Glucosamine:2,3-Bis-(3-Hydroxytetradecanoyl)-Alpha-D-Glucosaminyl-1-Phosphate 2,3-Bis(3-Hydroxytetradecanoyl)-Glucosaminyltransferase (EC 2.4.1.182), encoded by cgn:OK18_05295.
- Lipid A disaccharide + ATP <-> ADP + H+ + Lipid IV(A) in the cytosol. Lipid-A 4'-Kinase (EC 2.7.1.130), encoded by cgn:OK18_04785.

Subsystem: Lipopolysaccharide biosynthesis